Inorganic Ion Transport and Metabolism in Wolbachia endosymbiont of Trichogramma pretiosum wTpre
Subsystem of EMBL GEMs Wolbachia endosymbiont of Trichogramma pretiosum wTpre, a genome-scale metabolic model of Wolbachia endosymbiont of Trichogramma pretiosum wTpre. It holds 22 reactions and 10 genes.
The model file names no subsystems; reactions are grouped by the subsystem or pathway that their identifiers have in BiGG, VMH, KEGG or MetaCyc, so a group may be only a fragment of its pathway.

1. Fe-enterobactin transport via ABC system (periplasm), EC 3.6.3.34
   ATP [cytosol] + H2O [cytosol] + Fe-enterobactin [periplasm] => ADP [cytosol] + Fe-enterobactin [cytosol] + H+ [cytosol] + Phosphate [cytosol]

2. Fe-enterobactin reduction (Fe(III)-unloading)
   Flavin adenine dinucleotide reduced + 2 Fe-enterobactin => 2 Enterochelin + Flavin adenine dinucleotide oxidized + 2 Fe2+ + 2 H+  (cytosol)

3. Enterochelin transport (secretion periplasm)
   Enterochelin [periplasm] + H+ [periplasm] => H+ [cytosol] + Enterochelin [extracellular space]
   Genes: WP_068652676.1

4. Ferroxidase, EC 1.16.3.1
   4 Fe2+ + 4 H+ + O2 => 4 Fe3+ + 2 H2O  (periplasm)

5. Iron (III) transport via ABC system (periplasm to cytoplasm), EC 3.6.3.30
   ATP [cytosol] + H2O [cytosol] + Fe3+ [periplasm] => ADP [cytosol] + Fe3+ [cytosol] + H+ [cytosol] + Phosphate [cytosol]
   Genes: WP_068651071.1 and WP_068651293.1 and WP_068652267.1

6. Potassium transport out via proton antiport (periplasm)
   Potassium [cytosol] + H+ [periplasm] => H+ [cytosol] + Potassium [periplasm]
   Genes: WP_068651598.1 or WP_068652117.1

7. Manganese (Mn+2) transport out via proton antiport (periplasm)
   Mn2+ [cytosol] + H+ [periplasm] => H+ [cytosol] + Mn2+ [periplasm]
   Genes: WP_068651756.1

8. Sodium transport out via proton antiport (cytoplasm to periplasm)
   Sodium [cytosol] + H+ [periplasm] => H+ [cytosol] + Sodium [periplasm]
   Genes: WP_068651598.1

9. Ammonia reversible transport (periplasm)
   Ammonium [periplasm] <=> Ammonium [cytosol]
   Genes: none (spontaneous)

10. O2 transport via diffusion (periplasm)
   O2 [periplasm] <=> O2 [cytosol]
   Genes: none (spontaneous)

11. Phosphate reversible transport via symport (periplasm)
   H+ [periplasm] + Phosphate [periplasm] <=> H+ [cytosol] + Phosphate [cytosol]

12. Salmochelin S4 Fe III transport via ABC system periplasm
   ATP [cytosol] + H2O [cytosol] + Salmochelin-S4-Fe-III [periplasm] => ADP [cytosol] + H+ [cytosol] + Phosphate [cytosol] + Salmochelin-S4-Fe-III [cytosol]

13. Salmochelin S4 Fe III reduction Fe III unloading
   Flavin adenine dinucleotide reduced + 2 Salmochelin-S4-Fe-III => Flavin adenine dinucleotide oxidized + 2 Fe2+ + 2 H+ + 2 Salmochelin-S4  (cytosol)

14. Salmochelin S4 transport secretion periplasm
   H+ [periplasm] + Salmochelin-S4 [periplasm] => H+ [cytosol] + Salmochelin-S4 [extracellular space]

15. Cadmium (Cd+2) transport out via proton antiport (periplasm)
   Cadmium [cytosol] + H+ [periplasm] => H+ [cytosol] + Cadmium [periplasm]
   Genes: WP_068651756.1

16. Cadmium (+2) transport in via permease (no H+)
   Cadmium [periplasm] => Cadmium [cytosol]

17. Cobalt (Co+2) transport out via proton antiport (periplasm)
   Co2+ [cytosol] + H+ [periplasm] => H+ [cytosol] + Co2+ [periplasm]
   Genes: WP_068651756.1

18. Cobalt transport in via permease (no H+)
   Co2+ [periplasm] => Co2+ [cytosol]

19. Nickle (Ni+2) transport out via proton antiport (periplasm)
   Nickel [cytosol] + H+ [periplasm] => H+ [cytosol] + Nickel [periplasm]
   Genes: WP_068651756.1

20. Nickel (+2) transport in via permease (no H+)
   Nickel [periplasm] => Nickel [cytosol]

21. Zinc (Zn+2) transport out via proton antiport (periplasm)
   Zinc [cytosol] + H+ [periplasm] => H+ [cytosol] + Zinc [periplasm]
   Genes: WP_068651756.1

22. Zinc (Zn+2) transport via ABC system (periplasm), EC 3.6.3.5
   ATP [cytosol] + H2O [cytosol] + Zinc [periplasm] => ADP [cytosol] + H+ [cytosol] + Phosphate [cytosol] + Zinc [cytosol]
   Genes: WP_068651358.1 and WP_068651406.1 and WP_068651408.1

Genes: WP_068651756.1, WP_068651071.1, WP_068651293.1, WP_068652267.1, WP_068652676.1, WP_068651598.1, WP_068652117.1, WP_068651358.1, WP_068651406.1, WP_068651408.1